One subsystem of AGORA2 Helicobacter pylori Hp A 17, a genome-scale metabolic model of Helicobacter pylori Hp A 17, version 2.01: 52 reactions and 28 genes.
Reactions are grouped by the subsystem they have in other AGORA2 strains.

1. 2,3-Cyclic UMP 3-nucleotidohydrolase, EC 3.1.4.16
   2,3-cyclic UMP(1-) + H2O => 3-UMP(2-) + H+  (cytoplasm)
   Genes: AYS14_RS00915

2. 2,3-Cyclic CMP 3-nucleotidohydrolase, EC 3.1.4.16
   2,3-Cyclic CMP + H2O => 3-cmp + H+  (cytoplasm)
   Genes: AYS14_RS00915

3. 2,3-Cyclic AMP 3-nucleotidohydrolase, EC 3.1.4.16
   2,3-Cyclic AMP + H2O => 3-AMP(2-) + H+  (cytoplasm)
   Genes: AYS14_RS00915

4. 2,3-Cyclic GMP 3-nucleotidohydrolase, EC 3.1.4.16
   2,3-Cyclic GMP + H2O => 3-GMP + H+  (cytoplasm)
   Genes: AYS14_RS00915

5. Adenylate Kinase, EC 2.7.4.3
   AMP + ATP <=> 2 ADP  (cytoplasm)
   Genes: 992036.3.689_17.peg

6. adenylate kinase (Inorganic triphosphate), EC 2.7.4.3
   AMP + triphosphate(5-) <=> ADP + Diphosphate  (cytoplasm)
   Genes: AYS14_RS03265 or WP_000811271.1

7. Adentylate Kinase (GTP), EC 2.7.4.10, 2.7.4.4
   AMP + GTP <=> ADP + GDP  (cytoplasm)
   Genes: 992036.3.689_17.peg

8. Adenosine Kinase, EC 2.7.1.20, 2.7.1.74
   Adenosine + ATP => ADP + AMP + H+  (cytoplasm)
   Genes: WP_000601327.1 or AYS14_RS04345

9. 3, 5-Bisphosphate Nucleotidase, EC 3.1.3.7, 3.1.3.97
   H2O + adenosine 3,5-bismonophosphate(4-) => AMP + phosphate  (cytoplasm)

10. Cytidylate Kinase (CMP), EC 2.7.4.14, 2.7.4.25
   ATP + CMP <=> ADP + CDP  (cytoplasm)

11. adenylate kinase (CTP)
   AMP + CTP <=> ADP + CDP  (cytoplasm)
   Genes: 992036.3.689_17.peg

12. Nucleoside-Diphosphate Kinase (ATP:CDP), EC 2.7.4.6
   ATP + CDP <=> ADP + CTP  (cytoplasm)
   Genes: AYS14_RS01375 or WP_000813735.1

13. dCTP deaminase, EC 3.5.4.13
   CTP + H2O + H+ => Ammonium + UTP  (cytoplasm)
   Genes: WP_000523107.1 or AYS14_RS05590

14. CTP Synthase (NH3), EC 6.3.4.2
   ATP + Ammonium + UTP => ADP + CTP + 2 H+ + phosphate  (cytoplasm)
   Genes: AYS14_RS02110

15. Nucleoside-Diphosphate Kinase (ATP:UDP), EC 2.7.4.6
   ATP + UDP <=> ADP + UTP  (cytoplasm)
   Genes: 992036.3.291_16.peg

16. Uridine triphosphate:AMP phosphotransferase, EC 2.7.4.10
   AMP + UTP <=> ADP + UDP  (cytoplasm)
   Genes: 992036.3.689_17.peg

17. Ribonucleoside-Diphosphate Reductase (CDP), EC 1.17.4.1
   CDP + Reduced thioredoxin => dCDP + H2O + Oxidized thioredoxin  (cytoplasm)
   Genes: AYS14_RS05630 or AYS14_RS03580

18. adenylate kinase (dCTP)
   AMP + dCTP <=> ADP + dCDP  (cytoplasm)
   Genes: 992036.3.689_17.peg

19. Nucleoside-Diphosphate Kinase (ATP:dCDP), EC 2.7.4.6
   ATP + dCDP <=> ADP + dCTP  (cytoplasm)
   Genes: AYS14_RS01375 or WP_000813735.1

20. dCTP deaminase, EC 3.5.4.13
   dCTP + H2O + H+ => dUTP + Ammonium  (cytoplasm)
   Genes: AYS14_RS05590 or WP_000523107.1

21. adenylate kinase (dUTP)
   AMP + dUTP <=> ADP + dUDP  (cytoplasm)
   Genes: 992036.3.689_17.peg

22. Nucleoside-Diphosphate Kinase (ATP:dUDP), EC 2.7.4.6
   ATP + dUDP <=> ADP + dUTP  (cytoplasm)
   Genes: AYS14_RS01375 or WP_000813735.1

23. ATP:dUMP Phosphotransferase, EC 3.2.1.18
   ATP + dUMP <=> ADP + dUDP  (cytoplasm)
   Genes: WP_000551229.1 or AYS14_RS02005 or WP_000289039.1

24. Deoxyguanylate Kinase (dGMP:ATP), EC 2.7.4.12, 2.7.4.13, 2.7.4.8
   ATP + dGMP <=> ADP + dGDP  (cytoplasm)
   Genes: AYS14_RS02005 or WP_000551229.1 or WP_000551229.1 or AYS14_RS02005

25. adenylate kinase (dGTP)
   AMP + dGTP <=> ADP + dGDP  (cytoplasm)
   Genes: 992036.3.689_17.peg

26. Nucleoside-Diphosphate Kinase (ATP:dGDP), EC 2.7.4.6
   ATP + dGDP <=> ADP + dGTP  (cytoplasm)
   Genes: AYS14_RS01375 or WP_000813735.1

27. Deoxyuridine Phosphorylase, EC 2.4.2.1, 2.4.2.2, 2.4.2.3, 2.4.2.4
   Deoxyuridine + phosphate <=> 2-Deoxy-D-ribose 1-phosphate + uracil  (cytoplasm)
   Genes: AYS14_RS06115 or WP_000187750.1 or WP_000725466.1 or WP_000923114.1

28. Nucleoside-Diphosphate Kinase (ATP:GDP), EC 2.7.4.6
   ATP + GDP <=> ADP + GTP  (cytoplasm)
   Genes: AYS14_RS01375 or WP_000813735.1

29. Nucleoside-Diphosphate Kinase (ATP:DIDP), EC 2.7.4.6
   ATP + dIDP <=> ADP + dITP(4-)  (cytoplasm)
   Genes: WP_000813735.1

30. Nucleoside-Diphosphate Kinase (ATP:IDP), EC 2.7.4.6
   ATP + IDP(3-) <=> ADP + ITP(3-)  (cytoplasm)
   Genes: AYS14_RS01375 or WP_000813735.1

31. ATP:nucleoside-phosphate phosphotransferase
   ATP + Nucleoside phosphate <=> ADP + Nucleoside diphosphate  (cytoplasm)
   Genes: AYS14_RS02005 or WP_000551229.1

32. guanosine-3,5-bis(diphosphate) 3-diphosphatase, EC 3.1.7.2
   H2O + Guanosine 3,5-bis(diphosphate) => GDP + Diphosphate  (cytoplasm)
   Genes: AYS14_RS04065

33. Purine-Nucleoside Phosphorylase (Adenosine), EC 2.4.2.1
   Adenosine + phosphate <=> Adenine + alpha-D-Ribose 1-phosphate  (cytoplasm)
   Genes: AYS14_RS06115 or WP_000187750.1 or WP_000725466.1 or WP_000923114.1

34. Purine-Nucleoside Phosphorylase (Xanthosine), EC 2.4.2.-, 2.4.2.1
   phosphate + xanthosine <=> alpha-D-Ribose 1-phosphate + Xanthine  (cytoplasm)
   Genes: AYS14_RS06115 or WP_000187750.1 or WP_000725466.1 or WP_000923114.1

35. Ribonucleoside-Diphosphate Reductase (ADP), EC 1.17.4.1
   ADP + Reduced thioredoxin => dADP + H2O + Oxidized thioredoxin  (cytoplasm)
   Genes: AYS14_RS05630 or AYS14_RS03580

36. adenylate kinase (dATP)
   AMP + dATP <=> ADP + dADP  (cytoplasm)
   Genes: 992036.3.689_17.peg

37. guanylate kinase (GMPdATP), EC 2.7.4.8
   dATP + GMP <=> dADP + GDP  (cytoplasm)
   Genes: AYS14_RS02005 or WP_000551229.1

38. Nucleoside-Diphosphate Kinase (ATP:dADP), EC 2.7.4.6
   ATP + dADP <=> ADP + dATP  (cytoplasm)
   Genes: AYS14_RS01375 or WP_000813735.1

39. ATP:AMP Phosphotransferase Ec:2.7.4.11
   ATP + dAMP(2-) <=> ADP + dADP  (cytoplasm)
   Genes: WP_000811271.1 or AYS14_RS03265

40. Ribonucleoside-Diphosphate Reductase (GDP), EC 1.17.4.1
   GDP + Reduced thioredoxin => dGDP + H2O + Oxidized thioredoxin  (cytoplasm)
   Genes: AYS14_RS05630 or AYS14_RS03580

41. Ribonucleoside-Diphosphate Reductase (UDP), EC 1.17.4.1
   Reduced thioredoxin + UDP => dUDP + H2O + Oxidized thioredoxin  (cytoplasm)
   Genes: AYS14_RS05630 or AYS14_RS03580

42. Sulfate Adenylyltransferase, EC 2.7.7.4
   ATP + H+ + sulfate => 5-adenylyl sulfate(2-) + Diphosphate  (cytoplasm)
   Genes: 992036.3.902_11.peg

43. Thymidylate Synthase, EC 2.1.1.45
   dUMP + 5,10-Methylenetetrahydrofolate => 7,8-Dihydrofolate + dTMP  (cytoplasm)

44. DTMP Kinase, EC 2.7.4.12, 2.7.4.13, 2.7.4.9
   ATP + dTMP => ADP + dTDP  (cytoplasm)
   Genes: AYS14_RS07495 or WP_000289039.1

45. adenylate kinase (dTTP)
   AMP + dTTP <=> ADP + dTDP  (cytoplasm)
   Genes: 992036.3.689_17.peg

46. Nucleoside-Diphosphate Kinase (ATP:dTDP), EC 2.7.4.6
   ATP + dTDP <=> ADP + dTTP  (cytoplasm)
   Genes: AYS14_RS01375 or WP_000813735.1

47. UMP Kinase, EC 2.7.4.14, 2.7.4.22, 2.7.4.4
   ATP + UMP <=> ADP + UDP  (cytoplasm)
   Genes: AYS14_RS03265 or WP_000811271.1 or WP_000551229.1 or AYS14_RS02005

48. Adenylosuccinate Synthase, EC 6.3.4.4
   L-aspartate + GTP + IMP => N6-(1,2-Dicarboxyethyl)-AMP + GDP + 2 H+ + phosphate  (cytoplasm)
   Genes: 992036.3.351.peg

49. Guanylate Kinase (GMP:ATP), EC 2.7.4.8
   ATP + GMP <=> ADP + GDP  (cytoplasm)
   Genes: WP_000551229.1 or AYS14_RS02005 or WP_000551229.1 or AYS14_RS02005

50. GMP Reductase, EC 1.7.1.7
   GMP + 2 H+ + NADPH => IMP + NADP+ + Ammonium  (cytoplasm)
   Genes: 992036.3.944.peg

51. IMP Dehydrogenase, EC 1.1.1.205
   H2O + IMP + NAD+ => H+ + NADH + Xanthosine 5-phosphate  (cytoplasm)
   Genes: 992036.3.1155_19.peg

52. GMP Synthase, EC 6.3.5.2
   ATP + L-glutamine + H2O + Xanthosine 5-phosphate => AMP + L-glutamate + GMP + 2 H+ + Diphosphate  (cytoplasm)
   Genes: 992036.3.921_17.peg

Subsystem: Nucleotide interconversion